Ascorbate and aldarate metabolism in Escherichia coli P0304777 2
Subsystem of AGORA2 Escherichia coli P0304777 2, a genome-scale metabolic model of Escherichia coli P0304777 2, version 2.01. It holds 6 reactions and 4 genes.

- L-ascorbate-6-phosphate + H2O → 3-keto-L-gulonate-6-phosphate + H+ in the cytosol. L-ascorbate 6-phosphate lactonase (EC 3.1.1.-), encoded by ECP03047772_RS24700. MetaNetX MNXR68413.
- D-Galactarate → 5-Dehydro-4-deoxy-D-glucarate + H2O in the cytosol. galactarate dehydratase (EC 4.2.1.42), encoded by ECP03047772_RS18770. MetaNetX MNXR2498.
- 5-Dehydro-4-deoxy-D-glucarate → 2-Hydroxy-3-oxopropanoate + Pyruvate in the cytosol. 5-dehydro-4-deoxyglucarate aldolase (EC 4.1.2.20), encoded by ECP03047772_RS18760. MetaNetX MNXR2674.
- 2-Hydroxy-3-oxopropanoate + Pyruvate ⇌ 2-Dehydro-3-deoxy-D-glucarate in the cytosol. 2-dehydro-3-deoxyglucarate aldolase (EC 4.1.2.20), encoded by ECP03047772_RS18760. MetaNetX MNXR6097.
- D-glucarate(2-) → 5-Dehydro-4-deoxy-D-glucarate + H2O in the cytosol. glucarate dehydratase (EC 4.2.1.40), encoded by ECP03047772_RS16780. MetaNetX MNXR2675.
- D-glucarate(2-) → 2-Dehydro-3-deoxy-D-glucarate + H2O in the cytosol. D-glucarate hydro-lyase (EC 4.2.1.40), encoded by ECP03047772_RS16780. MetaNetX MNXR17798.